EMBL GEMs Arcobacter cryaerophilus L406: Alanine and Aspartate Metabolism
Organism: Arcobacter cryaerophilus L406
6 reactions and 7 genes.
The model file names no subsystems; reactions are grouped by the subsystem or pathway that their identifiers have in BiGG, VMH, KEGG or MetaCyc, so a group may be only a fragment of its pathway.

1. Alanine racemase (ALAR), EC 5.1.1.1
   L-Alanine <-> D-Alanine  (cytosol)
   Genes: WP_066218662.1

2. L-alanine transaminase (ALATA_L), EC 2.6.1.2
   2-Oxoglutarate + L-Alanine <-> L-Glutamate + Pyruvate  (cytosol)
   Genes: WP_066220446.1 or WP_066220821.1

3. Aspartate transaminase (ASPTA), EC 2.6.1.1
   2-Oxoglutarate + L-Aspartate <-> L-Glutamate + Oxaloacetate  (cytosol)
   Genes: WP_066222335.1

4. L-asparaginase (ASNN), EC 3.5.1.38
   L-Asparagine + H2O -> L-Aspartate + Ammonium  (cytosol)
   Genes: WP_066221845.1

5. Asparagine synthase (glutamine-hydrolysing) (ASNS1), EC 6.3.5.4
   L-Aspartate + ATP + L-Glutamine + H2O -> AMP + L-Asparagine + L-Glutamate + H+ + Diphosphate  (cytosol)
   Genes: WP_066218801.1

6. L-aspartase (ASPT), EC 4.3.1.1
   L-Aspartate -> Fumarate + Ammonium  (cytosol)
   Genes: WP_066221843.1